Chondroitin sulfate degradation in an organism or community that the file does not name
Subsystem of new_model_v3 (LewisLabUCSD/celegans_reconciliation), a genome-scale metabolic model of an organism or community that the file does not name. It holds 3 reactions and 1 gene.

- H2O + Chondroitin sulfate A (GalNAc4S-GlcA), degradation product 2 → D-Glucuronate + Chondroitin sulfate A (GalNAc4S-GlcA), degradation product 3 in the cytosol. GLCAASE4_c (EC 3.2.1.31), encoded by Y105E8B.9. proteins: Y105E8B.9
- H2O + Chondroitin sulfate D (GlcNAc6S-GlcA2S), degradation product 3 → D-Glucuronate + Chondroitin sulfate D (GlcNAc6S-GlcA2S), degradation product 4 in the cytosol. RXN909_270_c (EC 3.2.1.31), encoded by Y105E8B.9. proteins: Y105E8B.9
- H2O + Chondroitin sulfate C (GalNAc6S-GlcA), degradation product 2 → D-Glucuronate + Chondroitin sulfate C (GalNAc6S-GlcA), degradation product 3 in the cytosol. RXN909_271_c (EC 3.2.1.31), encoded by Y105E8B.9. proteins: Y105E8B.9